One subsystem of AGORA2 Enterococcus faecalis ERV62, a genome-scale metabolic model of Enterococcus faecalis ERV62, version 2.01: 18 reactions and 29 genes.

- ATP + Erythritol ⇌ ADP + D-Erythritol 4-phosphate in the cytosol. ATP:erythritol 4-phosphotransferase, encoded by WP_002357138.1 or HMPREF1335_RS18505.
- beta-D-fructofuranose 2,6-bisphosphate(4-) + Water → D-Fructose 6-phosphate + hydrogenphosphate in the cytosol. Fructose-2, 6-Bisphosphate 2-Phosphatase (EC 3.1.3.46), encoded by WP_002417501.1 or HMPREF1335_RS08580.
- ADP + D-Fructose 6-phosphate ⇌ AMP + D-Fructose 1,6-bisphosphate + proton in the cytosol. ADP:D-fructose-6-phosphate 1-phosphotransferase, encoded by HMPREF1335_RS14570 or WP_002355101.1.
- D-Fructose 6-phosphate + ITP(3-) ⇌ D-Fructose 1,6-bisphosphate + proton + IDP(3-) in the cytosol. ITP:D-fructose-6-phosphate 1-phosphotransferase, encoded by HMPREF1335_RS19320.
- D-Mannitol 1-phosphate + Nicotinamide adenine dinucleotide ⇌ D-Fructose 6-phosphate + proton + Nicotinamide adenine dinucleotide - reduced in the cytosol. mannitol-1-phosphate 5-dehydrogenase (EC 1.1.1.17), encoded by (HMPREF1335_RS13260 or WP_002383679.1) or (WP_002383679.1 or HMPREF1335_RS13260).
- D-Mannose 6-phosphate ⇌ D-Fructose 6-phosphate in the cytosol. Mannose-6-Phosphate Isomerase (EC 5.3.1.8), encoded by WP_002356580.1 or HMPREF1335_RS13860.
- Nicotinamide adenine dinucleotide + D-Sorbitol 6-phosphate ⇌ D-Fructose 6-phosphate + proton + Nicotinamide adenine dinucleotide - reduced in the cytosol. sorbitol-6-phosphate dehydrogenase (EC 1.1.1.140), encoded by (HMPREF1335_RS08100 or WP_002355987.1) or (HMPREF1335_RS08100 or WP_002355987.1).
- D-Fructose 6-phosphate + UTP → D-Fructose 1,6-bisphosphate + proton + UDP in the cytosol. UTP:D-Fructose-6-Phosphate 1-Phosphotransferase, encoded by HMPREF1335_RS19320.
- ATP + L-fucose → ADP + L-Fucose 1-phosphate + proton in the cytosol. Fucokinase (EC 2.7.1.52), encoded by WP_002382994.1 or WP_025188592.1 or HMPREF1335_RS19095 or HMPREF1335_RS19215.
- ATP + D-Mannose → ADP + proton + D-Mannose 6-phosphate in the cytosol. Hexokinase (D-Mannose:ATP) (EC 2.7.1.1, 2.7.1.7), no gene assigned.
- D-Mannose 1-phosphate ⇌ D-Mannose 6-phosphate in the cytosol. Phosphomannomutase (EC 5.4.2.8), encoded by HMPREF1335_RS09170.
- Water + Nicotinamide adenine dinucleotide + Salicylaldehyde ⇌ 2 proton + Nicotinamide adenine dinucleotide - reduced + Salicylic acid, o-Hydroxybenzoic acid in the cytosol. salicylaldehyde:NAD+ oxidoreductase, encoded by WP_002382160.1 or HMPREF1335_RS11650.
- D-glucose ⇌ D-Fructose in the cytosol. xylose isomerase (EC 5.3.1.5), encoded by (WP_002382853.1 or HMPREF1335_RS16435) or (WP_002357685.1 or HMPREF1335_RS06505).
- ATP + D-Fructose → ADP + D-Fructose 6-phosphate + proton in the cytosol. Hexokinase (D-Fructose:ATP) (EC 2.7.1.1, 2.7.1.4), no gene assigned.
- ATP + D-Fructose → ADP + D-Fructose 1-phosphate + proton in the cytosol. Ketohexokinase (EC 2.7.1.3), encoded by HMPREF1335_RS16945.
- D-Fructose 1-phosphate ⇌ Dihydroxyacetone phosphate + D-Glyceraldehyde in the cytosol. D-Fructose 1-Phosphate D-Glyceraldehyde-3-Phosphate-Lyase (EC 4.1.2.13), encoded by HMPREF1335_RS11575.
- ATP + D-Glyceraldehyde → ADP + Glyceraldehyde 3-phosphate + proton in the cytosol. Triokinase (EC 2.7.1.28), encoded by HMPREF1335_RS14665 or WP_002382633.1 or HMPREF1335_RS14115.
- D-Tagatose 6-phosphate + UTP ⇌ proton + D-Tagatose 1,6-biphosphate + UDP in the cytosol. UTP:D-Tagatose 6-phosphate 1-phosphotransferase, encoded by HMPREF1335_RS19320.

Genes: HMPREF1335_RS14570, WP_002355101.1, WP_002357138.1, HMPREF1335_RS18505, HMPREF1335_RS11575, WP_002417501.1, HMPREF1335_RS08580, WP_002382994.1, WP_025188592.1, HMPREF1335_RS19095, HMPREF1335_RS19215, HMPREF1335_RS19320, HMPREF1335_RS16945, HMPREF1335_RS13260, WP_002383679.1, WP_002356580.1, HMPREF1335_RS13860, HMPREF1335_RS09170, HMPREF1335_RS08100, WP_002355987.1, WP_002382160.1, HMPREF1335_RS11650, HMPREF1335_RS14665, WP_002382633.1, HMPREF1335_RS14115, WP_002382853.1, HMPREF1335_RS16435, WP_002357685.1, HMPREF1335_RS06505

Subsystem: Fructose and mannose metabolism